One subsystem of Published model iRC1080, a genome-scale metabolic model of an organism that the file does not name: 20 reactions and 13 genes.
The model file names no subsystems; reactions are grouped by the subsystem or pathway that their identifiers have in BiGG, VMH, KEGG or MetaCyc, so a group may be only a fragment of its pathway.

- Epimelibiose + H2O => D-Galactose + D-Mannose in the chloroplast. epimelibiose galactohydrolase (EC 3.2.1.22), encoded by CRv4_Au5.s1.g1496.t1 [CRv4_Au5_DOT_s1_DOT_g1496_DOT_t1].
- ATP + D-Galactose => ADP + alpha-D-Galactose 1-phosphate + H+ in the chloroplast. galactokinase, chloroplast (EC 2.7.1.6), encoded by CRv4_Au5.s2.g8952.t1 [CRv4_Au5_DOT_s2_DOT_g8952_DOT_t1].
- ATP + D-Galactose => ADP + alpha-D-Galactose 1-phosphate + H+ in the cytosol. galactokinase, encoded by CRv4_Au5.s17.g7691.t1 [CRv4_Au5_DOT_s17_DOT_g7691_DOT_t1] or CRv4_Au5.s2.g8952.t1 [CRv4_Au5_DOT_s2_DOT_g8952_DOT_t1].
- D-Galactose + H2O + O2 => D-Galactonate + Hydrogen peroxide + H+ in the nucleus. galactose oxidase (EC 1.1.3.9), encoded by CRv4_Au5.s13.g5073.t1 [CRv4_Au5_DOT_s13_DOT_g5073_DOT_t1].
- Galactosylglycerol + H2O => D-Galactose + Glycerol in the chloroplast. galactosylglycerol galactohydrolase (EC 3.2.1.22), encoded by CRv4_Au5.s1.g1496.t1 [CRv4_Au5_DOT_s1_DOT_g1496_DOT_t1].
- H2O + Lactose => D-Galactose + alpha-D-glucose in the chloroplast. Lactose galactohydrolase (EC 3.2.1.108, 3.2.1.23), encoded by CRv4_Au5.s2.g9145.t1 [CRv4_Au5_DOT_s2_DOT_g9145_DOT_t1] or CRv4_Au5.s2.g9146.t1 [CRv4_Au5_DOT_s2_DOT_g9146_DOT_t1] or CRv4_Au5.s2.g9195.t1 [CRv4_Au5_DOT_s2_DOT_g9195_DOT_t1] or CRv4_Au5.s8.g15051.t1 [CRv4_Au5_DOT_s8_DOT_g15051_DOT_t1].
- H2O + melibiitol => D-Galactose + D-Sorbitol in the chloroplast. Melibiitol galactohydrolase (EC 3.2.1.22), encoded by CRv4_Au5.s1.g1496.t1 [CRv4_Au5_DOT_s1_DOT_g1496_DOT_t1].
- 1-alpha-D-Galactosyl-myo-inositol + H2O => D-Galactose + myo-Inositol in the chloroplast. 3-O-alpha-D-Galactosyl-1D-myo-inositol galactohydrolase (EC 3.2.1.22), encoded by CRv4_Au5.s1.g1496.t1 [CRv4_Au5_DOT_s1_DOT_g1496_DOT_t1].
- 1-alpha-D-Galactosyl-myo-inositol + Sucrose => myo-Inositol + Raffinose in the cytosol. 1-alpha-D-Galactosyl-myo-inositol:sucrose (EC 2.4.1.82), no gene assigned.
- myo-Inositol + UDP-galactose => 1-alpha-D-Galactosyl-myo-inositol + H+ + UDP in the cytosol. inositol 3-alpha-galactosyltransferase (EC 2.4.1.123), encoded by CRv4_Au5.s10.g101.t1 [CRv4_Au5_DOT_s10_DOT_g101_DOT_t1].
- 1-alpha-D-Galactosyl-myo-inositol + Raffinose => myo-Inositol + stachyose in the chloroplast. galactinol---raffinose galactosyltransferase (EC 2.4.1.67), encoded by CRv4_Au5.s16.g6387.t1 [CRv4_Au5_DOT_s16_DOT_g6387_DOT_t1].
- H2O + stachyose => beta-D-fructose + manninotriose in the chloroplast. stachyose fructohydrolase, encoded by CRv4_Au5.s12.g2840.t1 [CRv4_Au5_DOT_s12_DOT_g2840_DOT_t1].
- H2O + manninotriose => D-Galactose + Melibiose in the chloroplast. manninotriose galactohydrolase (EC 3.2.1.22), encoded by CRv4_Au5.s1.g1496.t1 [CRv4_Au5_DOT_s1_DOT_g1496_DOT_t1].
- H2O + Melibiose => D-Galactose + alpha-D-glucose in the chloroplast. melibiose galactohydrolase (glc-A), encoded by CRv4_Au5.s1.g1496.t1 [CRv4_Au5_DOT_s1_DOT_g1496_DOT_t1].
- H2O + Melibiose => D-Galactose + beta-D-glucose in the chloroplast. melibiose galactohydrolase (glc-B) (EC 3.2.1.22), encoded by CRv4_Au5.s1.g1496.t1 [CRv4_Au5_DOT_s1_DOT_g1496_DOT_t1].
- H2O + stachyose => D-Galactose + Raffinose in the chloroplast. stachyose galactohydrolase (EC 3.2.1.22, 3.2.1.26), encoded by CRv4_Au5.s1.g1496.t1 [CRv4_Au5_DOT_s1_DOT_g1496_DOT_t1].
- H2O + Raffinose => beta-D-fructose + Melibiose in the chloroplast. raffinose fructohydrolase, encoded by CRv4_Au5.s12.g2840.t1 [CRv4_Au5_DOT_s12_DOT_g2840_DOT_t1].
- H2O + Raffinose => D-Galactose + Sucrose in the chloroplast. Raffinose galactohydrolase (EC 3.2.1, 3.2.1.22), encoded by CRv4_Au5.s1.g1496.t1 [CRv4_Au5_DOT_s1_DOT_g1496_DOT_t1].
- H2O + Sucrose => beta-D-fructose + alpha-D-glucose in the chloroplast. sucrose glucohydrolase (glc-A) (EC 3.2.1.20, 3.2.1.26, 3.2.1.48), encoded by CRv4_Au5.s3.g11038.t1 [CRv4_Au5_DOT_s3_DOT_g11038_DOT_t1] or CRv4_Au5.s9.g15783.t1 [CRv4_Au5_DOT_s9_DOT_g15783_DOT_t1].
- H2O + Sucrose => beta-D-fructose + beta-D-glucose in the chloroplast. sucrose glucohydrolase (glc-B), encoded by CRv4_Au5.s3.g11038.t1 [CRv4_Au5_DOT_s3_DOT_g11038_DOT_t1] or CRv4_Au5.s9.g15783.t1 [CRv4_Au5_DOT_s9_DOT_g15783_DOT_t1].

Subsystem: Galactose metabolism